Lreu_LR18 (Lactobacillus_reuteri_MM41A_GEM): Purine metabolism
Organism: Limosilactobacillus reuteri
4 reactions and 7 genes.
The model file names no subsystems; reactions are grouped by the subsystem or pathway that their identifiers have in BiGG, VMH, KEGG or MetaCyc, so a group may be only a fragment of its pathway.

reaction | equation | compartment | EC | gene rule | PMID
DADNK: Deoxyadenosine kinase | ATP + Deoxyadenosine => ADP + DAMP + H+ | cytosol | 2.7.1.145, 2.7.1.74, 2.7.1.76 | (LLMG_RS06755_missing or DKZ26_05825) or (DKZ26_07555 or DKZ26_05825) | -
DGNSK: Deoxyguanosine kinase | ATP + Deoxyguanosine => ADP + DGMP + H+ | cytosol | 2.7.1.113, 2.7.1.145, 2.7.1.74 | (DKZ26_05825 or LLMG_RS06755_missing) or (DKZ26_05825 or DKZ26_07555) | -
GNNUC: gnnuc | Guanosine + H2O => Guanine + D-Ribose | cytosol | 3.2.2.1, 3.2.2.8 | DKZ26_10900 or lp_2825_missing or DKZ26_08645 | -
NDPK9: nucleoside diphophate kinase ATPIDP | ATP + IDP <=> ADP + ITP | cytosol | 2.7.4.6 | DKZ26_04485 | -